One subsystem of AGORA2 Romboutsia nov ERR1022465, a genome-scale metabolic model of Romboutsia nov ERR1022465, version 2.01: 5 reactions and 3 genes.

1. Erythrose 4-phosphate dehydrogenase, EC 1.2.1.72
   D-Erythrose 4-phosphate + H2O + NAD+ <=> 4-Phospho-D-erythronate + 2 H+ + NADH  (cytosol)
   Genes: ERR1022465.contigs.RAST.CDS.2484 or ERR1022465.contigs.RAST.CDS.1123
   MetaNetX MNXR1822

2. Pyridoxine biosynthesis glutamine amidotransferase, EC 2.4.2.-
   Glyceraldehyde 3-phosphate + L-glutamine + D-ribulose 5-phosphate(2-) => L-glutamate + 3 H2O + H+ + phosphate + Pyridoxal 5-phosphate  (cytosol)
   MetaNetX MNXR79873

3. Pyridoxamine Kinase, EC 2.7.1.35
   ATP + Pyridoxamine => ADP + H+ + Pyridoxamine 5-phosphate  (cytosol)
   Genes: ERR1022465.contigs.RAST.CDS.2532
   Rhea 25107; KEGG R02493; MetaNetX MNXR103357

4. Pyridoxal Kinase, EC 2.7.1.35
   ATP + Pyridoxal => ADP + H+ + Pyridoxal 5-phosphate  (cytosol)
   Genes: ERR1022465.contigs.RAST.CDS.2532
   Rhea 10227; KEGG R00174; MetaNetX MNXR103361

5. Pyridoxine Kinase, EC 2.7.1.35
   ATP + Pyridoxine => ADP + H+ + Pyridoxine 5-phosphate  (cytosol)
   Genes: ERR1022465.contigs.RAST.CDS.2532
   Rhea 25111; KEGG R01909; MetaNetX MNXR103362

Genes: ERR1022465.contigs.RAST.CDS.2484, ERR1022465.contigs.RAST.CDS.1123, ERR1022465.contigs.RAST.CDS.2532

Subsystem: Vitamin B6 metabolism